# Exopolysaccharide biosynthesis - Bifidobacterium adolescentis BBMN23
KEGG pathway bado00543
Organism: Bifidobacterium adolescentis BBMN23 (Prokaryotes > Bacteria > Actinomycetota > Bifidobacterium)
Genes are placed on KEGG's reference pathway by orthology. The organism may not use every step.
Only part of this genome's gene assignments is listed here.
Class: Metabolism > Glycan biosynthesis and metabolism

Genes
- BBMN23_0488: putative undecaprenyl-phosphate alpha-N-acetylglucosaminyltransferase [K02851; EC 2.7.8.33, 2.7.8.35]
